A KEGG organism pathway
Organism: Geodermatophilus obscurus (Prokaryotes > Bacteria > Actinomycetota > Geodermatophilus) (part 3 of 8)
Projected from a reference pathway through KEGG orthologs, so not all of it need apply to this organism.

[Reaction sequence 39]
Step 2: (S)-Methylmalonyl-CoA <=> (R)-Methylmalonyl-CoA. (R)-Methylmalonyl-CoA <=> (S)-Methylmalonyl-CoA (R02765, EC 5.1.99.1). Catalysed by methylmalonyl-CoA/ethylmalonyl-CoA epimerase: Gobs_4113.
Step 3: (R)-Methylmalonyl-CoA <=> Succinyl-CoA (R00833, EC 5.4.99.2). Catalysed by methylmalonyl-CoA mutase: Gobs_4373, Gobs_4374.

[Reaction sequence 40]
Step 1: Choline <=> Betaine aldehyde. Choline + Acceptor <=> Betaine aldehyde + Reduced acceptor (R01025, EC 1.1.99.1). Catalysed by choline dehydrogenase: Gobs_1710.
Step 2: Betaine aldehyde <=> Betaine. Betaine aldehyde + NAD+ + H2O <=> Betaine + NADH + 2 H+ (R02565, EC 1.2.1.8). Catalysed by betaine-aldehyde dehydrogenase: Gobs_1708, Gobs_1721. Alternatively: Betaine aldehyde + NADP+ + H2O <=> Betaine + NADPH + 2 H+ (R02566, EC 1.2.1.8). Catalysed by betaine-aldehyde dehydrogenase: Gobs_1708, Gobs_1721.

[Reaction sequence 41]
Step 1: Nitrate <=> Nitrite. Nitrite + Acceptor + H2O <=> Nitrate + Reduced acceptor (R00798, EC 1.7.99.-). Catalysed by assimilatory nitrate reductase catalytic subunit: Gobs_3054.
Step 2: Nitrite <=> Ammonia. Ammonia + 3 NAD+ + 2 H2O <=> Nitrite + 3 NADH + 3 H+ (R00787, EC 1.7.1.4). Catalysed by nitrite reductase [NAD(P)H] small subunit: Gobs_3052; nitrite reductase [NAD(P)H] large subunit: Gobs_3053. Alternatively: Ammonia + 3 NADP+ + 2 H2O <=> Nitrite + 3 NADPH + 3 H+ (R00789, EC 1.7.1.4). Catalysed by nitrite reductase [NAD(P)H] small subunit: Gobs_3052; nitrite reductase [NAD(P)H] large subunit: Gobs_3053.

[Reaction sequence 42]
Step 1: Pyruvate + Thiamin diphosphate => 2-(alpha-Hydroxyethyl)thiamine diphosphate. Pyruvate + Thiamin diphosphate <=> 2-(alpha-Hydroxyethyl)thiamine diphosphate + CO2 (R00014, EC 1.2.4.1, 2.2.1.6). Catalysed by pyruvate dehydrogenase E1 component: Gobs_2967, Gobs_3504; acetolactate synthase I/II/III large subunit: Gobs_1143, Gobs_4073; acetolactate synthase I/III small subunit: Gobs_4072.
Step 2: 2-(alpha-Hydroxyethyl)thiamine diphosphate + Enzyme N6-(lipoyl)lysine <=> [Dihydrolipoyllysine-residue acetyltransferase] S-acetyldihydrolipoyllysine + Thiamin diphosphate (R03270, EC 1.2.4.1). Catalysed by pyruvate dehydrogenase E1 component: Gobs_2967, Gobs_3504.
Step 3: [Dihydrolipoyllysine-residue acetyltransferase] S-acetyldihydrolipoyllysine => Acetyl-CoA + Enzyme N6-(dihydrolipoyl)lysine. Acetyl-CoA + Enzyme N6-(dihydrolipoyl)lysine <=> CoA + [Dihydrolipoyllysine-residue acetyltransferase] S-acetyldihydrolipoyllysine (R02569, EC 2.3.1.12). Catalysed by pyruvate dehydrogenase E2 component (dihydrolipoyllysine-residue acetyltransferase): Gobs_2966, Gobs_3361.
Alternative to steps 1-3: Pyruvate <=> Acetyl-CoA. Pyruvate + CoA + NAD+ <=> Acetyl-CoA + CO2 + NADH + H+ (R00209, EC 1.2.1.104). Catalysed by pyruvate dehydrogenase E1 component: Gobs_2967, Gobs_3504; dihydrolipoyl dehydrogenase: Gobs_2965, Gobs_3360; pyruvate dehydrogenase E2 component (dihydrolipoyllysine-residue acetyltransferase): Gobs_2966, Gobs_3361. Alternatively: 2 Reduced ferredoxin + Acetyl-CoA + CO2 + 2 H+ <=> 2 Oxidized ferredoxin + Pyruvate + CoA (R01196, EC 1.2.7.11). Catalysed by 2-oxoglutarate/2-oxoacid ferredoxin oxidoreductase subunit alpha: Gobs_4538; 2-oxoglutarate/2-oxoacid ferredoxin oxidoreductase subunit beta: Gobs_4539.
Step 4: Enzyme N6-(dihydrolipoyl)lysine <=> Enzyme N6-(lipoyl)lysine. Reaction R07618 (Gobs_2965, Gobs_3360), as in step 6 of reaction sequence 1.

[Reaction sequence 43]
Step 1: Phosphatidate <=> CDP-diacylglycerol. CTP + Phosphatidate <=> Diphosphate + CDP-diacylglycerol (R01799, EC 2.7.7.41). Catalysed by phosphatidate cytidylyltransferase: Gobs_3987.
Step 2: CDP-diacylglycerol <=> Phosphatidylserine. CDP-diacylglycerol + L-Serine <=> CMP + Phosphatidylserine (R01800, EC 2.7.8.8). Catalysed by CDP-diacylglycerol---serine O-phosphatidyltransferase: Gobs_4179.
Step 3: Phosphatidylserine <=> Phosphatidylethanolamine. Phosphatidylserine <=> Phosphatidylethanolamine + CO2 (R02055, EC 4.1.1.65). Catalysed by phosphatidylserine decarboxylase: Gobs_4178.

[Reaction sequence 44]
Step 1: Carbamoyl phosphate + L-Ornithine <=> L-Citrulline. Carbamoyl phosphate + L-Ornithine <=> Orthophosphate + L-Citrulline (R01398, EC 2.1.3.3). Catalysed by ornithine carbamoyltransferase: Gobs_3024.
Step 2: L-Citrulline + L-Aspartate <=> N-(L-Arginino)succinate. ATP + L-Citrulline + L-Aspartate <=> AMP + Diphosphate + N-(L-Arginino)succinate (R01954, EC 6.3.4.5). Catalysed by argininosuccinate synthase: Gobs_2201.
Step 3: N-(L-Arginino)succinate <=> L-Arginine + Fumarate. N-(L-Arginino)succinate <=> Fumarate + L-Arginine (R01086, EC 4.3.2.1). Catalysed by argininosuccinate lyase: Gobs_3022.

[Reaction sequence 45]
Step 1: D-Fructose 6-phosphate <=> D-Mannose 6-phosphate. D-Mannose 6-phosphate <=> D-Fructose 6-phosphate (R00772, EC 5.3.1.8). Catalysed by mannose-6-phosphate isomerase: Gobs_4295.
Step 2: D-Mannose 6-phosphate <=> D-Mannose 1-phosphate (R01818, EC 5.4.2.8). Catalysed by phosphomannomutase: Gobs_4298, Gobs_4380.
Step 3: D-Mannose 1-phosphate <=> GDP-mannose. GTP + D-Mannose 1-phosphate <=> Diphosphate + GDP-mannose (R00885, EC 2.7.7.13). Catalysed by mannose-1-phosphate guanylyltransferase: Gobs_4317.

[Reaction sequence 46 (genes listed for only part of it)]
Step 1: Palmitoyl-CoA <=> trans-Hexadec-2-enoyl-CoA. Palmitoyl-CoA + FAD <=> trans-Hexadec-2-enoyl-CoA + FADH2 (R01279, EC 1.3.3.6, 1.3.8.7, 1.3.8.8). Catalysed by acyl-CoA oxidase: Gobs_0304; acyl-CoA dehydrogenase: Gobs_2783, Gobs_3771, Gobs_3809, Gobs_4978; long-chain-acyl-CoA dehydrogenase: Gobs_3923.
Step 2: trans-Hexadec-2-enoyl-CoA <=> (S)-3-Hydroxyhexadecanoyl-CoA. (S)-3-Hydroxyhexadecanoyl-CoA <=> trans-Hexadec-2-enoyl-CoA + H2O (R04738, EC 4.2.1.17). Catalysed by enoyl-CoA hydratase: Gobs_3773.
Step 3: (S)-3-Hydroxyhexadecanoyl-CoA <=> 3-Oxopalmitoyl-CoA. Reaction R04737. No gene is listed for this step.
Step 4: 3-Oxopalmitoyl-CoA <=> Tetradecanoyl-CoA + Acetyl-CoA. Tetradecanoyl-CoA + Acetyl-CoA <=> CoA + 3-Oxopalmitoyl-CoA (R03991, EC 2.3.1.16). Catalysed by acetyl-CoA acyltransferase: Gobs_0031, Gobs_1886.
Step 5: Tetradecanoyl-CoA <=> trans-Tetradec-2-enoyl-CoA. Tetradecanoyl-CoA + FAD <=> trans-Tetradec-2-enoyl-CoA + FADH2 (R03990, EC 1.3.3.6, 1.3.8.7, 1.3.8.8). Catalysed by acyl-CoA oxidase: Gobs_0304; acyl-CoA dehydrogenase: Gobs_2783, Gobs_3771, Gobs_3809, Gobs_4978; long-chain-acyl-CoA dehydrogenase: Gobs_3923.
Step 6: trans-Tetradec-2-enoyl-CoA <=> (S)-3-Hydroxytetradecanoyl-CoA. (S)-3-Hydroxytetradecanoyl-CoA <=> trans-Tetradec-2-enoyl-CoA + H2O (R04740, EC 4.2.1.17). Catalysed by enoyl-CoA hydratase: Gobs_3773.
Step 7: (S)-3-Hydroxytetradecanoyl-CoA <=> 3-Oxotetradecanoyl-CoA. Reaction R04739. No gene is listed for this step.
Step 8: 3-Oxotetradecanoyl-CoA <=> Lauroyl-CoA + Acetyl-CoA. Lauroyl-CoA + Acetyl-CoA <=> CoA + 3-Oxotetradecanoyl-CoA (R03858, EC 2.3.1.16). Catalysed by acetyl-CoA acyltransferase: Gobs_0031, Gobs_1886.
Step 9: Lauroyl-CoA <=> 2-trans-Dodecenoyl-CoA. Lauroyl-CoA + FAD <=> 2-trans-Dodecenoyl-CoA + FADH2 (R03857, EC 1.3.3.6, 1.3.8.7, 1.3.8.8). Catalysed by acyl-CoA oxidase: Gobs_0304; acyl-CoA dehydrogenase: Gobs_2783, Gobs_3771, Gobs_3809, Gobs_4978; long-chain-acyl-CoA dehydrogenase: Gobs_3923.
Step 10: 2-trans-Dodecenoyl-CoA <=> (S)-3-Hydroxydodecanoyl-CoA. (S)-3-Hydroxydodecanoyl-CoA <=> 2-trans-Dodecenoyl-CoA + H2O (R04170, EC 4.2.1.17). Catalysed by enoyl-CoA hydratase: Gobs_3773.
Step 11: (S)-3-Hydroxydodecanoyl-CoA <=> 3-Oxododecanoyl-CoA. Reaction R04741. No gene is listed for this step.
Step 12: 3-Oxododecanoyl-CoA <=> Decanoyl-CoA + Acetyl-CoA. Decanoyl-CoA + Acetyl-CoA <=> CoA + 3-Oxododecanoyl-CoA (R04742, EC 2.3.1.16). Catalysed by acetyl-CoA acyltransferase: Gobs_0031, Gobs_1886.
Step 13: Decanoyl-CoA <=> trans-Dec-2-enoyl-CoA. Decanoyl-CoA + FAD <=> trans-Dec-2-enoyl-CoA + FADH2 (R04754, EC 1.3.3.6, 1.3.8.7, 1.3.8.8). Catalysed by acyl-CoA oxidase: Gobs_0304; acyl-CoA dehydrogenase: Gobs_2783, Gobs_3771, Gobs_3809, Gobs_4978; long-chain-acyl-CoA dehydrogenase: Gobs_3923.
Step 14: trans-Dec-2-enoyl-CoA <=> (S)-Hydroxydecanoyl-CoA. (S)-Hydroxydecanoyl-CoA <=> trans-Dec-2-enoyl-CoA + H2O (R04744, EC 4.2.1.17). Catalysed by enoyl-CoA hydratase: Gobs_3773.
Step 15: (S)-Hydroxydecanoyl-CoA <=> 3-Oxodecanoyl-CoA. Reaction R04743. No gene is listed for this step.
Step 16: 3-Oxodecanoyl-CoA <=> Octanoyl-CoA + Acetyl-CoA. Octanoyl-CoA + Acetyl-CoA <=> CoA + 3-Oxodecanoyl-CoA (R03778, EC 2.3.1.16). Catalysed by acetyl-CoA acyltransferase: Gobs_0031, Gobs_1886.
Step 17: Octanoyl-CoA <=> trans-Oct-2-enoyl-CoA. Octanoyl-CoA + FAD <=> trans-Oct-2-enoyl-CoA + FADH2 (R03777, EC 1.3.3.6, 1.3.8.7, 1.3.8.8). Catalysed by acyl-CoA oxidase: Gobs_0304; acyl-CoA dehydrogenase: Gobs_2783, Gobs_3771, Gobs_3809, Gobs_4978; long-chain-acyl-CoA dehydrogenase: Gobs_3923.
Step 18: trans-Oct-2-enoyl-CoA <=> (S)-3-Hydroxyoctanoyl-CoA. (S)-3-Hydroxyoctanoyl-CoA <=> trans-Oct-2-enoyl-CoA + H2O (R04746, EC 4.2.1.17). Catalysed by enoyl-CoA hydratase: Gobs_3773.
Step 19: (S)-3-Hydroxyoctanoyl-CoA <=> 3-Oxooctanoyl-CoA. Reaction R04745. No gene is listed for this step.
Step 20: 3-Oxooctanoyl-CoA <=> Hexanoyl-CoA + Acetyl-CoA. Hexanoyl-CoA + Acetyl-CoA <=> CoA + 3-Oxooctanoyl-CoA (R04747, EC 2.3.1.16). Catalysed by acetyl-CoA acyltransferase: Gobs_0031, Gobs_1886.
Step 21: Hexanoyl-CoA <=> trans-Hex-2-enoyl-CoA. Hexanoyl-CoA + FAD <=> trans-Hex-2-enoyl-CoA + FADH2 (R04751, EC 1.3.3.6, 1.3.8.7, 1.3.8.8). Catalysed by acyl-CoA oxidase: Gobs_0304; acyl-CoA dehydrogenase: Gobs_2783, Gobs_3771, Gobs_3809, Gobs_4978; long-chain-acyl-CoA dehydrogenase: Gobs_3923.
Step 22: trans-Hex-2-enoyl-CoA <=> (S)-Hydroxyhexanoyl-CoA. (S)-Hydroxyhexanoyl-CoA <=> trans-Hex-2-enoyl-CoA + H2O (R04749, EC 4.2.1.17). Catalysed by enoyl-CoA hydratase: Gobs_3773.
Step 23: (S)-Hydroxyhexanoyl-CoA <=> 3-Oxohexanoyl-CoA. Reaction R04748. No gene is listed for this step.
Step 24: 3-Oxohexanoyl-CoA <=> Butanoyl-CoA + Acetyl-CoA. Acetyl-CoA + Butanoyl-CoA <=> CoA + 3-Oxohexanoyl-CoA (R01177, EC 2.3.1.16, 2.3.1.9). Catalysed by acetyl-CoA C-acetyltransferase: Gobs_0306, Gobs_0929, Gobs_3827, Gobs_4111; acetyl-CoA acyltransferase: Gobs_0031, Gobs_1886.
Step 25: Butanoyl-CoA <=> Crotonoyl-CoA. Butanoyl-CoA + FAD <=> FADH2 + Crotonoyl-CoA (R01175, EC 1.3.3.6, 1.3.8.7). Catalysed by acyl-CoA oxidase: Gobs_0304; acyl-CoA dehydrogenase: Gobs_2783, Gobs_3771, Gobs_3809, Gobs_4978.
Step 26: Crotonoyl-CoA <=> (S)-3-Hydroxybutanoyl-CoA. (S)-3-Hydroxybutanoyl-CoA <=> Crotonoyl-CoA + H2O (R03026, EC 4.2.1.17). Catalysed by enoyl-CoA hydratase: Gobs_3773.
Step 27: (S)-3-Hydroxybutanoyl-CoA <=> Acetoacetyl-CoA. Reaction R01975. No gene is listed for this step.
Step 28: Acetoacetyl-CoA <=> Acetyl-CoA. 2 Acetyl-CoA <=> CoA + Acetoacetyl-CoA (R00238, EC 2.3.1.16, 2.3.1.9). Catalysed by acetyl-CoA C-acetyltransferase: Gobs_0306, Gobs_0929, Gobs_3827, Gobs_4111; acetyl-CoA acyltransferase: Gobs_0031, Gobs_1886.

[Reaction sequence 47 (genes listed for only part of it)]
Step 1: Acetyl-CoA <=> Pyruvate. Reaction R01196 (Gobs_4538, Gobs_4539), as in the alternative to steps 1-3 of reaction sequence 42.
Step 2: Pyruvate <=> Phosphoenolpyruvate. ATP + Pyruvate + H2O <=> AMP + Phosphoenolpyruvate + Orthophosphate (R00199, EC 2.7.9.2). Catalysed by pyruvate, water dikinase: Gobs_2869. Alternatively: ATP + Pyruvate + Orthophosphate <=> AMP + Phosphoenolpyruvate + Diphosphate (R00206, EC 2.7.9.1). Catalysed by pyruvate, orthophosphate dikinase: Gobs_1672.
Step 3: Phosphoenolpyruvate <=> Oxaloacetate. Orthophosphate + Oxaloacetate <=> H2O + Phosphoenolpyruvate + CO2 (R00345, EC 4.1.1.31). Catalysed by phosphoenolpyruvate carboxylase: Gobs_0841.
Alternative to steps 2-3: Pyruvate <=> Oxaloacetate. ATP + Pyruvate + HCO3- <=> ADP + Orthophosphate + Oxaloacetate (R00344, EC 6.4.1.1). Catalysed by pyruvate carboxylase: Gobs_1751.
Step 4: Oxaloacetate <=> (S)-Malate. Reaction R00342 (Gobs_4414), as in step 10 of reaction sequence 1.
Step 5: (S)-Malate <=> Fumarate. Reaction R01082 (Gobs_1000), as in step 9 of reaction sequence 1.
Step 6: Fumarate <=> Succinate. Reaction R02164 (Gobs_1053, Gobs_1797, Gobs_1052, Gobs_1796, Gobs_1054), as in step 8 of reaction sequence 1.
Step 7: Succinate <=> Succinyl-CoA. Reaction R00405 (Gobs_4423, Gobs_4424), as in step 7 of reaction sequence 1.
Step 8: Succinyl-CoA <=> 2-Oxoglutarate. Reaction R01197 (Gobs_4538, Gobs_4539), as in the alternative to steps 4-5 of reaction sequence 1.
Step 9: 2-Oxoglutarate <=> Isocitrate. Reaction R00267 (Gobs_4413), as in step 3 of reaction sequence 1.
Step 10: Isocitrate <=> cis-Aconitate. Reaction R01900 (Gobs_2080, Gobs_2830), as in step 2 of reaction sequence 1.
Step 11: cis-Aconitate <=> Citrate. Reaction R01325 (Gobs_2080, Gobs_2830), as in step 2 of reaction sequence 1.
Step 12: Citrate <=> (3S)-Citryl-CoA. Reaction R01322. No gene is listed for this step.
Step 13: (3S)-Citryl-CoA <=> Oxaloacetate + Acetyl-CoA. Reaction R00354. No gene is listed for this step.

[Reaction sequence 48 (genes listed for only part of it)]
Step 1: GTP <=> Formamidopyrimidine nucleoside triphosphate. GTP + H2O <=> Formamidopyrimidine nucleoside triphosphate (R00428, EC 3.5.4.16). Catalysed by GTP cyclohydrolase IA: Gobs_0617.
Step 2: Formamidopyrimidine nucleoside triphosphate <=> 2,5-Diaminopyrimidine nucleoside triphosphate. Formamidopyrimidine nucleoside triphosphate + H2O <=> 2,5-Diaminopyrimidine nucleoside triphosphate + Formate (R05046, EC 3.5.4.16). Catalysed by GTP cyclohydrolase IA: Gobs_0617.
Step 3: 2,5-Diaminopyrimidine nucleoside triphosphate <=> 2,5-Diamino-6-(5'-triphosphoryl-3',4'-trihydroxy-2'-oxopentyl)-amino-4-oxopyrimidine (R05048, EC 3.5.4.16). Catalysed by GTP cyclohydrolase IA: Gobs_0617.
Step 4: 2,5-Diamino-6-(5'-triphosphoryl-3',4'-trihydroxy-2'-oxopentyl)-amino-4-oxopyrimidine <=> 7,8-Dihydroneopterin 3'-triphosphate. 7,8-Dihydroneopterin 3'-triphosphate + H2O <=> 2,5-Diamino-6-(5'-triphosphoryl-3',4'-trihydroxy-2'-oxopentyl)-amino-4-oxopyrimidine (R04639, EC 3.5.4.16). Catalysed by GTP cyclohydrolase IA: Gobs_0617.
Step 5: 7,8-Dihydroneopterin 3'-triphosphate <=> Dihydroneopterin phosphate. Reaction R04638. No gene is listed for this step.
Step 6: Dihydroneopterin phosphate <=> 7,8-Dihydroneopterin. Reaction R04621. No gene is listed for this step.
Step 7: 7,8-Dihydroneopterin <=> 6-(Hydroxymethyl)-7,8-dihydropterin. 7,8-Dihydroneopterin <=> Glycolaldehyde + 6-(Hydroxymethyl)-7,8-dihydropterin (R03504, EC 4.1.2.25). Catalysed by 7,8-dihydroneopterin aldolase/epimerase/oxygenase: Gobs_0619.
Step 8: 6-(Hydroxymethyl)-7,8-dihydropterin <=> 6-Hydroxymethyl-7,8-dihydropterin diphosphate. ATP + 6-(Hydroxymethyl)-7,8-dihydropterin <=> AMP + 6-Hydroxymethyl-7,8-dihydropterin diphosphate (R03503, EC 2.7.6.3). Catalysed by 2-amino-4-hydroxy-6-hydroxymethyldihydropteridine diphosphokinase: Gobs_0620.
Step 9: From the product of step 7: 6-(Hydroxymethyl)-7,8-dihydropterin <=> Dihydropteroate. 6-(Hydroxymethyl)-7,8-dihydropterin + 4-Aminobenzoate <=> Dihydropteroate + H2O (R03066, EC 2.5.1.15). Catalysed by dihydropteroate synthase: Gobs_0618, Gobs_2876, Gobs_2900.
Step 10: From the product of step 8: 6-Hydroxymethyl-7,8-dihydropterin diphosphate <=> Dihydropteroate. 6-Hydroxymethyl-7,8-dihydropterin diphosphate + 4-Aminobenzoate <=> Diphosphate + Dihydropteroate (R03067, EC 2.5.1.15). Catalysed by dihydropteroate synthase: Gobs_0618, Gobs_2876, Gobs_2900.
Step 11: Dihydropteroate <=> Dihydrofolate. ATP + Dihydropteroate + L-Glutamate <=> ADP + Orthophosphate + Dihydrofolate (R02237, EC 6.3.2.12, 6.3.2.17). Catalysed by dihydrofolate synthase / folylpolyglutamate synthase: Gobs_1582, Gobs_2872.
Step 12: Dihydrofolate <=> Tetrahydrofolate. Tetrahydrofolate + NAD+ <=> Dihydrofolate + NADH + H+ (R00936, EC 1.5.1.3). Catalysed by dihydrofolate reductase: Gobs_3945. Alternatively: Tetrahydrofolate + NADP+ <=> Dihydrofolate + NADPH + H+ (R00939, EC 1.5.1.3). Catalysed by dihydrofolate reductase: Gobs_3945.

[Reaction sequence 49 (genes listed for only part of it)]
Step 1: Uroporphyrinogen III <=> Precorrin 2. Reaction R03194 (Gobs_0536, Gobs_4578), as in step 6 of reaction sequence 13.
Step 2: Precorrin 2 <=> Sirohydrochlorin. Reaction R03947 (Gobs_0536), as in step 7 of reaction sequence 13.
Step 3: Sirohydrochlorin <=> Cobalt-sirohydrochlorin. Reaction R05807. No gene is listed for this step.
Step 4: Cobalt-sirohydrochlorin <=> Cobalt-factor III. Cobalt-sirohydrochlorin + S-Adenosyl-L-methionine <=> Cobalt-factor III + S-Adenosyl-L-homocysteine (R05808, EC 2.1.1.151). Catalysed by precorrin-2 C20-methyltransferase / precorrin-3B C17-methyltransferase: Gobs_0574.
Step 5: Cobalt-factor III <=> Cobalt-precorrin 4. Reaction R11580. No gene is listed for this step.
Step 6: Cobalt-precorrin 4 <=> Cobalt-precorrin 5A. Cobalt-precorrin 4 + S-Adenosyl-L-methionine <=> Cobalt-precorrin 5A + S-Adenosyl-L-homocysteine (R05810, EC 2.1.1.271). Catalysed by precorrin-4/cobalt-precorrin-4 C11-methyltransferase: Gobs_0564.
Step 7: Cobalt-precorrin 5A <=> Cobalt-precorrin 5B. Cobalt-precorrin 5A + H2O <=> Cobalt-precorrin 5B + Acetaldehyde (R07772, EC 3.7.1.12). Catalysed by cobalt-precorrin 5A hydrolase: Gobs_0539.
Step 8: Cobalt-precorrin 5B <=> Cobalt-precorrin 6. Cobalt-precorrin 5B + S-Adenosyl-L-methionine <=> Cobalt-precorrin 6 + S-Adenosyl-L-homocysteine (R07773, EC 2.1.1.195). Catalysed by cobalt-precorrin-5B (C1)-methyltransferase: Gobs_0565.
Step 9: Cobalt-precorrin 6 <=> Cobalt-dihydro-precorrin 6. Cobalt-precorrin 6 + NADH + H+ <=> Cobalt-dihydro-precorrin 6 + NAD+ (R05812, EC 1.3.1.106). Catalysed by precorrin-6A/cobalt-precorrin-6A reductase: Gobs_0566.
Step 10: Cobalt-dihydro-precorrin 6 <=> Cobalt-precorrin 7. Cobalt-dihydro-precorrin 6 + S-Adenosyl-L-methionine <=> Cobalt-precorrin 7 + S-Adenosyl-L-homocysteine + CO2 (R07774, EC 2.1.1.196). Catalysed by precorrin-6B C5,15-methyltransferase / cobalt-precorrin-6B C5,C15-methyltransferase: Gobs_0563.
Step 11: Cobalt-precorrin 7 <=> Cobalt-precorrin 8. Cobalt-precorrin 7 + S-Adenosyl-L-methionine <=> Cobalt-precorrin 8 + S-Adenosyl-L-homocysteine (R07775, EC 2.1.1.289). Catalysed by precorrin-6B C5,15-methyltransferase / cobalt-precorrin-6B C5,C15-methyltransferase: Gobs_0563.
Step 12: Cobalt-precorrin 8 <=> Cobyrinate (R05814, EC 5.4.99.60). Catalysed by precorrin-8X/cobalt-precorrin-8 methylmutase: Gobs_0575.
Step 13: Cobyrinate <=> Cob(II)yrinate a,c diamide. Cobyrinate + 2 L-Glutamine + 2 ATP + 2 H2O <=> Cob(II)yrinate a,c diamide + 2 L-Glutamate + 2 ADP + 2 Orthophosphate (R05815, EC 6.3.5.11). Catalysed by cobyrinic acid a,c-diamide synthase: Gobs_0544.

[Reaction sequence 50 (genes listed for only part of it)]
Step 1: Uroporphyrinogen III <=> Precorrin 2. Reaction R03194 (Gobs_0536, Gobs_4578), as in step 6 of reaction sequence 13.
Step 2: Precorrin 2 <=> Precorrin 3A. S-Adenosyl-L-methionine + Precorrin 2 <=> S-Adenosyl-L-homocysteine + Precorrin 3A + H+ (R03948, EC 2.1.1.130). Catalysed by precorrin-2 C20-methyltransferase / precorrin-3B C17-methyltransferase: Gobs_0574.
Step 3: Precorrin 3A <=> Precorrin 3B. Precorrin 3A + Oxygen + NADH + H+ <=> Precorrin 3B + NAD+ + H2O (R05217, EC 1.14.13.83). Catalysed by precorrin-3B synthase: Gobs_0576.
Step 4: Precorrin 3B <=> Precorrin 4. S-Adenosyl-L-methionine + Precorrin 3B <=> S-Adenosyl-L-homocysteine + Precorrin 4 (R05180, EC 2.1.1.131). Catalysed by precorrin-2 C20-methyltransferase / precorrin-3B C17-methyltransferase: Gobs_0574.
Step 5: Precorrin 4 <=> Precorrin 5. S-Adenosyl-L-methionine + Precorrin 4 <=> S-Adenosyl-L-homocysteine + Precorrin 5 (R05181, EC 2.1.1.133). Catalysed by precorrin-4/cobalt-precorrin-4 C11-methyltransferase: Gobs_0564.
Step 6: Precorrin 5 <=> Precorrin 6X. Reaction R05219. No gene is listed for this step.
Step 7: Precorrin 6X <=> Precorrin 6Y. Precorrin 6Y + NADP+ <=> Precorrin 6X + NADPH + H+ (R05150, EC 1.3.1.54). Catalysed by precorrin-6A/cobalt-precorrin-6A reductase: Gobs_0566.
Step 8: Precorrin 6Y <=> Precorrin 8X. 2 S-Adenosyl-L-methionine + Precorrin 6Y <=> 2 S-Adenosyl-L-homocysteine + Precorrin 8X + CO2 (R05149, EC 2.1.1.132). Catalysed by precorrin-6B C5,15-methyltransferase / cobalt-precorrin-6B C5,C15-methyltransferase: Gobs_0563.
Step 9: Precorrin 8X <=> Hydrogenobyrinate (R05177, EC 5.4.99.61). Catalysed by precorrin-8X/cobalt-precorrin-8 methylmutase: Gobs_0575.
Step 10: Hydrogenobyrinate <=> Hydrogenobyrinate a,c diamide. Hydrogenobyrinate + 2 L-Glutamine + 2 ATP + 2 H2O <=> Hydrogenobyrinate a,c diamide + 2 Orthophosphate + 2 L-Glutamate + 2 ADP (R05224, EC 6.3.5.9). Catalysed by cobyrinic acid a,c-diamide synthase: Gobs_0544.
Step 11: Hydrogenobyrinate a,c diamide <=> Cob(II)yrinate a,c diamide. Hydrogenobyrinate a,c diamide + Cobalt ion + ATP + H2O <=> Cob(II)yrinate a,c diamide + Orthophosphate + ADP + H+ (R05227, EC 6.6.1.2). Catalysed by cobaltochelatase CobN: Gobs_0583.

[Reaction sequence 51 (genes listed for only part of it)]
Step 1: L-Glutamate <=> L-Glutamyl-tRNA(Glu). tRNA(Glu) + L-Glutamate + ATP <=> L-Glutamyl-tRNA(Glu) + Diphosphate + AMP (R05578, EC 6.1.1.17). Catalysed by glutamyl-tRNA synthetase: Gobs_4059.
Step 2: L-Glutamyl-tRNA(Glu) <=> (S)-4-Amino-5-oxopentanoate. Reaction R04109 (Gobs_4580), as in step 1 of reaction sequence 12.
Step 3: (S)-4-Amino-5-oxopentanoate <=> 5-Aminolevulinate. Reaction R02272 (Gobs_4575), as in step 2 of reaction sequence 12.
Step 4: 5-Aminolevulinate <=> Porphobilinogen. Reaction R00036 (Gobs_4577), as in step 3 of reaction sequence 12.
Step 5: Porphobilinogen <=> Hydroxymethylbilane. Reaction R00084 (Gobs_4579), as in step 4 of reaction sequence 12.
Step 6: Hydroxymethylbilane <=> Uroporphyrinogen III. Reaction R03165 (Gobs_3043, Gobs_4578), as in step 5 of reaction sequence 12.
Step 7: Uroporphyrinogen III <=> Coproporphyrinogen III. Reaction R03197 (Gobs_1889), as in step 6 of reaction sequence 12.
Step 8: Coproporphyrinogen III <=> Protoporphyrinogen IX. Reaction R03220 or R06895. No gene is listed for this step.
Step 9: Protoporphyrinogen IX <=> Protoporphyrin. Protoporphyrinogen IX + 3 Oxygen <=> Protoporphyrin + 3 Hydrogen peroxide (R03222, EC 1.3.3.4). Catalysed by protoporphyrinogen/coproporphyrinogen III oxidase: Gobs_1890.
Step 10: Protoporphyrin <=> Heme. Protoporphyrin + Fe2+ <=> Heme + 2 H+ (R00310, EC 4.98.1.1). Catalysed by protoporphyrin/coproporphyrin ferrochelatase: Gobs_2106.

[Reaction sequence 52]
Step 1: Phenylacetic acid <=> Phenylacetyl-CoA. ATP + Phenylacetic acid + CoA <=> AMP + Diphosphate + Phenylacetyl-CoA (R02539, EC 6.2.1.30). Catalysed by phenylacetate-CoA ligase: Gobs_1908.
Step 2: Phenylacetyl-CoA <=> 2-(1,2-Epoxy-1,2-dihydrophenyl)acetyl-CoA. Phenylacetyl-CoA + Oxygen + NADPH + H+ <=> 2-(1,2-Epoxy-1,2-dihydrophenyl)acetyl-CoA + H2O + NADP+ (R09838, EC 1.14.13.149). Catalysed by ring-1,2-phenylacetyl-CoA epoxidase subunit PaaA: Gobs_1907; ring-1,2-phenylacetyl-CoA epoxidase subunit PaaB: Gobs_1906; ring-1,2-phenylacetyl-CoA epoxidase subunit PaaC: Gobs_1905; ring-1,2-phenylacetyl-CoA epoxidase subunit PaaD: Gobs_1904; ring-1,2-phenylacetyl-CoA epoxidase subunit PaaE: Gobs_1903.
Step 3: 2-(1,2-Epoxy-1,2-dihydrophenyl)acetyl-CoA <=> 2-Oxepin-2(3H)-ylideneacetyl-CoA (R09837, EC 5.3.3.18). Catalysed by 2-(1,2-epoxy-1,2-dihydrophenyl)acetyl-CoA isomerase: Gobs_0060, Gobs_0895.
Step 4: 2-Oxepin-2(3H)-ylideneacetyl-CoA <=> 3-Oxo-5,6-dehydrosuberyl-CoA semialdehyde. 2-Oxepin-2(3H)-ylideneacetyl-CoA + H2O <=> 3-Oxo-5,6-dehydrosuberyl-CoA semialdehyde (R09836, EC 3.3.2.12). Catalysed by oxepin-CoA hydrolase / 3-oxo-5,6-dehydrosuberyl-CoA semialdehyde dehydrogenase: Gobs_1910.
Step 5: 3-Oxo-5,6-dehydrosuberyl-CoA semialdehyde <=> 3-Oxo-5,6-dehydrosuberyl-CoA. 3-Oxo-5,6-dehydrosuberyl-CoA semialdehyde + NADP+ + H2O <=> 3-Oxo-5,6-dehydrosuberyl-CoA + NADPH + H+ (R09820, EC 1.2.1.91). Catalysed by oxepin-CoA hydrolase / 3-oxo-5,6-dehydrosuberyl-CoA semialdehyde dehydrogenase: Gobs_1910.
Step 6: 3-Oxo-5,6-dehydrosuberyl-CoA <=> 5-Carboxy-2-pentenoyl-CoA. 3-Oxo-5,6-dehydrosuberyl-CoA + CoA <=> 5-Carboxy-2-pentenoyl-CoA + Acetyl-CoA (R09839, EC 2.3.1.223). Catalysed by 2-(1,2-epoxy-1,2-dihydrophenyl)acetyl-CoA isomerase: Gobs_0060, Gobs_0895.
Step 7: 5-Carboxy-2-pentenoyl-CoA <=> (3S)-3-Hydroxyadipyl-CoA. 5-Carboxy-2-pentenoyl-CoA + H2O <=> (3S)-3-Hydroxyadipyl-CoA (R06942, EC 4.2.1.17). Catalysed by enoyl-CoA hydratase: Gobs_3773.
Step 8: (3S)-3-Hydroxyadipyl-CoA <=> 3-Oxoadipyl-CoA. (3S)-3-Hydroxyadipyl-CoA + NAD+ <=> 3-Oxoadipyl-CoA + NADH + H+ (R06941, EC 1.1.1.157). Catalysed by 3-hydroxybutyryl-CoA dehydrogenase: Gobs_1912, Gobs_4119.
Step 9: 3-Oxoadipyl-CoA <=> Succinyl-CoA. Succinyl-CoA + Acetyl-CoA <=> CoA + 3-Oxoadipyl-CoA (R00829, EC 2.3.1.16). Catalysed by acetyl-CoA acyltransferase: Gobs_0031, Gobs_1886.

[Reaction sequence 53 (genes listed for only part of it)]
Step 1: GTP <=> 2,5-Diamino-6-(5-phospho-D-ribosylamino)pyrimidin-4(3H)-one. GTP + 4 H2O <=> Formate + 2,5-Diamino-6-(5-phospho-D-ribosylamino)pyrimidin-4(3H)-one + 2 Orthophosphate (R00425, EC 3.5.4.25). Catalysed by 3,4-dihydroxy 2-butanone 4-phosphate synthase / GTP cyclohydrolase II: Gobs_3111.
Step 2: 2,5-Diamino-6-(5-phospho-D-ribosylamino)pyrimidin-4(3H)-one <=> 5-Amino-6-(5'-phosphoribosylamino)uracil. 2,5-Diamino-6-(5-phospho-D-ribosylamino)pyrimidin-4(3H)-one + H2O <=> 5-Amino-6-(5'-phosphoribosylamino)uracil + Ammonia (R03459, EC 3.5.4.26). Catalysed by diaminohydroxyphosphoribosylaminopyrimidine deaminase / 5-amino-6-(5-phosphoribosylamino)uracil reductase: Gobs_3113.
Step 3: 5-Amino-6-(5'-phosphoribosylamino)uracil <=> 5-Amino-6-(5'-phospho-D-ribitylamino)uracil. 5-Amino-6-(5'-phospho-D-ribitylamino)uracil + NADP+ <=> 5-Amino-6-(5'-phosphoribosylamino)uracil + NADPH + H+ (R03458, EC 1.1.1.193). Catalysed by diaminohydroxyphosphoribosylaminopyrimidine deaminase / 5-amino-6-(5-phosphoribosylamino)uracil reductase: Gobs_3113.
Step 4: 5-Amino-6-(5'-phospho-D-ribitylamino)uracil <=> 5-Amino-6-(1-D-ribitylamino)uracil. Reaction R07280. No gene is listed for this step.
Step 5: New starting compound: D-Ribulose 5-phosphate <=> L-3,4-Dihydroxybutan-2-one 4-phosphate. D-Ribulose 5-phosphate <=> L-3,4-Dihydroxybutan-2-one 4-phosphate + Formate (R07281, EC 4.1.99.12). Catalysed by 3,4-dihydroxy 2-butanone 4-phosphate synthase / GTP cyclohydrolase II: Gobs_3111.
Step 6: 5-Amino-6-(1-D-ribitylamino)uracil + L-3,4-Dihydroxybutan-2-one 4-phosphate <=> 6,7-Dimethyl-8-(D-ribityl)lumazine. 5-Amino-6-(1-D-ribitylamino)uracil + L-3,4-Dihydroxybutan-2-one 4-phosphate <=> 6,7-Dimethyl-8-(D-ribityl)lumazine + 2 H2O + Orthophosphate (R04457, EC 2.5.1.78). Catalysed by 6,7-dimethyl-8-ribityllumazine synthase: Gobs_3110.
Step 7: 6,7-Dimethyl-8-(D-ribityl)lumazine <=> Riboflavin. 2 6,7-Dimethyl-8-(D-ribityl)lumazine <=> Riboflavin + 5-Amino-6-(1-D-ribitylamino)uracil (R00066, EC 2.5.1.9). Catalysed by riboflavin synthase: Gobs_3112.
Step 8: Riboflavin <=> FMN. ATP + Riboflavin <=> ADP + FMN (R00549, EC 2.7.1.26). Catalysed by riboflavin kinase / FMN adenylyltransferase: Gobs_3956.
Step 9: FMN <=> FAD. ATP + FMN <=> Diphosphate + FAD (R00161, EC 2.7.7.2). Catalysed by riboflavin kinase / FMN adenylyltransferase: Gobs_3956.

[Reaction sequence 54]
Step 1: ADP <=> dADP. dADP + Thioredoxin disulfide + H2O <=> Thioredoxin + ADP (R02017, EC 1.17.4.1). Catalysed by ribonucleoside-diphosphate reductase alpha chain: Gobs_3898.
Step 2: dADP <=> dATP. ATP + dADP <=> ADP + dATP (R01137, EC 2.7.4.6). Catalysed by nucleoside-diphosphate kinase: Gobs_1584.
Step 3: New starting compound: GDP <=> dGDP. dGDP + Thioredoxin disulfide + H2O <=> GDP + Thioredoxin (R02019, EC 1.17.4.1). Catalysed by ribonucleoside-diphosphate reductase alpha chain: Gobs_3898.
Step 4: dGDP <=> dGTP. ATP + dGDP <=> ADP + dGTP (R01857, EC 2.7.4.6). Catalysed by nucleoside-diphosphate kinase: Gobs_1584.
Step 5: New starting compound: CDP <=> dCDP. dCDP + Thioredoxin disulfide + H2O <=> Thioredoxin + CDP (R02024, EC 1.17.4.1). Catalysed by ribonucleoside-diphosphate reductase alpha chain: Gobs_3898.
Step 6: dCDP <=> dCTP. ATP + dCDP <=> ADP + dCTP (R02326, EC 2.7.4.6). Catalysed by nucleoside-diphosphate kinase: Gobs_1584.
Step 7: New starting compound: UDP <=> dUDP. dUDP + Thioredoxin disulfide + H2O <=> Thioredoxin + UDP (R02018, EC 1.17.4.1). Catalysed by ribonucleoside-diphosphate reductase alpha chain: Gobs_3898.
Step 8: dUDP <=> dUTP. ATP + dUDP <=> ADP + dUTP (R02331, EC 2.7.4.6). Catalysed by nucleoside-diphosphate kinase: Gobs_1584.

[Reaction sequence 55]
Step 1: L-Leucine <=> 4-Methyl-2-oxopentanoate. L-Leucine + 2-Oxoglutarate <=> 4-Methyl-2-oxopentanoate + L-Glutamate (R01090, EC 2.6.1.42). Catalysed by branched-chain amino acid aminotransferase: Gobs_3957.
Step 2: 4-Methyl-2-oxopentanoate + Enzyme N6-(lipoyl)lysine => [Dihydrolipoyllysine-residue (2-methylpropanoyl)transferase] S-(3-methylbutanoyl)dihydrolipoyllysine. 4-Methyl-2-oxopentanoate + Thiamin diphosphate <=> 3-Methyl-1-hydroxybutyl-ThPP + CO2 (R07601, EC 1.2.4.4). Catalysed by 2-oxoisovalerate dehydrogenase E1 component subunit alpha: Gobs_4858; 2-oxoisovalerate dehydrogenase E1 component subunit beta: Gobs_4857. Then: 3-Methyl-1-hydroxybutyl-ThPP + Enzyme N6-(lipoyl)lysine <=> [Dihydrolipoyllysine-residue (2-methylpropanoyl)transferase] S-(3-methylbutanoyl)dihydrolipoyllysine + Thiamin diphosphate (R07602, EC 1.2.4.4). Catalysed by 2-oxoisovalerate dehydrogenase E1 component subunit alpha: Gobs_4858; 2-oxoisovalerate dehydrogenase E1 component subunit beta: Gobs_4857.
Step 3: [Dihydrolipoyllysine-residue (2-methylpropanoyl)transferase] S-(3-methylbutanoyl)dihydrolipoyllysine <=> 3-Methylbutanoyl-CoA + Enzyme N6-(dihydrolipoyl)lysine. 3-Methylbutanoyl-CoA + Enzyme N6-(dihydrolipoyl)lysine <=> CoA + [Dihydrolipoyllysine-residue (2-methylpropanoyl)transferase] S-(3-methylbutanoyl)dihydrolipoyllysine (R04097, EC 2.3.1.168). Catalysed by 2-oxoisovalerate dehydrogenase E2 component (dihydrolipoyl transacylase): Gobs_4856.
Step 4: Enzyme N6-(dihydrolipoyl)lysine <=> Enzyme N6-(lipoyl)lysine. Reaction R07618 (Gobs_2965, Gobs_3360), as in step 6 of reaction sequence 1.

This pathway is Metabolic pathways - Geodermatophilus obscurus.
KEGG pathway gob01100
